Path2Models BMID000000140593: Tryptophan metabolism
Organism: Pusillimonas sp. (strain T7-7)
18 reactions and 26 genes.
The model assigns no subsystems; reactions are grouped by the KEGG pathway of their KEGG reaction, so a group may be only a fragment of its pathway. Arrows are two-way because the pipeline did not curate directions.

1. (S)-3-Hydroxybutanoyl-CoA hydro-lyase, EC 4.2.1.-, 4.2.1.116, 4.2.1.17, 4.2.1.55
   H2O + crotonoyl-CoA(4-) <=> (S)-3-hydroxybutanoyl-CoA(4-)  (intracellular)
   Genes: PT7_0052 or PT7_2442 or PT7_2884 or PT7_2644

2. (S)-3-Hydroxybutanoyl-CoA:NAD+ oxidoreductase, EC 1.1.1.157, 1.1.1.211, 1.1.1.35
   H(+) + NADH(2-) + acetoacetyl-CoA(4-) <=> (S)-3-hydroxybutanoyl-CoA(4-) + NAD(+)  (intracellular)
   Genes: PT7_2884 or PT7_3150 or PT7_3228 or PT7_0417 or PT7_2424

3. 2-oxoadipate dehydrogenase complex, EC 1.2.1.52, 1.2.4.2, 1.8.1.4, 2.3.1.61
   CoA + 2-oxoadipate(2-) + NAD(+) <=> NADH(2-) + CO(2) + glutaryl-CoA(5-)  (intracellular)
   Genes: PT7_0429

4. Glutaryl-CoA:(acceptor) 2,3-oxidoreductase (decarboxylating), EC 1.3.8.6, 1.3.99.7
   CO(2) + crotonoyl-CoA(4-) + a reduced electron-transfer flavoprotein <=> Electron-transferring flavoprotein + glutaryl-CoA(5-)  (intracellular)
   Genes: PT7_2039

5. 2-Amino-3-carboxymuconate semialdehyde carboxy-lyase, EC 4.1.1.45
   2 H(+) + cis,cis-2-amino-3-(3-oxoprop-1-enyl)but-2-enedioate <=> CO(2) + 2-aminomuconic 6-semialdehyde  (intracellular)
   Genes: PT7_3610

6. 2-Aminomuconate semialdehyde:NAD+ 6-oxidoreductase, EC 1.2.1.32
   H2O + 2-aminomuconic 6-semialdehyde + NAD(+) <=> 2 H(+) + NADH(2-) + 2-Aminomuconate  (intracellular)
   Genes: PT7_3613

7. 2-aminomuconate aminohydrolase, EC 3.5.99.5
   H(+) + H2O + 2-Aminomuconate <=> H(+) + NH4(+) + (3E)-2-oxohex-3-enedioate  (intracellular)
   Genes: PT7_3612

8. Indole-3-acetamide amidohydrolase, EC 3.5.1.4
   H2O + indole-3-acetamide <=> NH4(+) + indole-3-acetate  (intracellular)
   Genes: PT7_0611

9. Indole-3-acetaldehyde:NAD+ oxidoreductase, EC 1.2.1.3
   H2O + indole-3-acetaldehyde + NAD(+) <=> 2 H(+) + NADH(2-) + indole-3-acetate  (intracellular)
   Genes: PT7_1581 or PT7_1592 or PT7_1603 or PT7_2456

10. 3-Indoleacetonitrile aminohydrolase, EC 3.5.5.1
   H(+) + indole-3-acetonitrile + 2 H2O <=> H(+) + NH4(+) + indole-3-acetate  (intracellular)
   Genes: PT7_1546

11. 5-Hydroxyindoleacetaldehyde:NAD+ oxidoreductase, EC 1.2.1.3
   2 H(+) + NADH(2-) + (5-hydroxyindol-3-yl)acetate <=> (5-hydroxyindol-3-yl)acetaldehyde + H2O + NAD(+)  (intracellular)
   Genes: PT7_1581 or PT7_1592 or PT7_1603 or PT7_2456

12. 5-hydroxyindoleacetaldehyde:oxygen oxidoreductase, EC 1.2.3.1
   H(+) + (5-hydroxyindol-3-yl)acetate + hydrogen peroxide <=> (5-hydroxyindol-3-yl)acetaldehyde + H2O + dioxygen  (intracellular)
   Genes: PT7_1581 or PT7_1592 or PT7_1603 or PT7_2456

13. R02670, EC 1.11.1.21, 1.11.1.6
   2 H(+) + 2 hydrogen peroxide + 2 superoxide + Cinnavalininate <=> 2 3-hydroxyanthranilate + 4 dioxygen  (intracellular)
   Genes: PT7_2928

14. 3-Hydroxyanthranilate:oxygen 3,4-oxidoreductase (decyclizing), EC 1.13.11.6
   H(+) + cis,cis-2-amino-3-(3-oxoprop-1-enyl)but-2-enedioate <=> 3-hydroxyanthranilate + dioxygen  (intracellular)
   Genes: PT7_3611

15. Acetyl-CoA:acetyl-CoA C-acetyltransferase, EC 2.3.1.16, 2.3.1.9
   CoA + acetoacetyl-CoA(4-) <=> 2 acetyl-CoA(4-)  (intracellular)
   Genes: PT7_0495 or PT7_0998 or PT7_2883 or PT7_3027

16. N-Formylanthranilate amidohydrolase, EC 3.5.1.9
   H2O + N-formylanthranilate <=> H(+) + anthranilate + formate  (intracellular)
   Genes: PT7_2767

17. N-Formyl-L-kynurenine amidohydrolase, EC 3.5.1.9
   H(+) + L-kynurenine zwitterion + formate <=> N-formyl-L-kynurenine zwitterion + H2O  (intracellular)
   Genes: PT7_2767

18. Aryl-formylamine amidohydrolase, EC 3.5.1.9
   H2O + 5-hydroxy-N-formylkynurenine <=> H(+) + 5-hydroxy-L-kynurenine + formate  (intracellular)
   Genes: PT7_2767

Genes: PT7_2884, PT7_3150, PT7_3228, PT7_0417, PT7_2424, PT7_0052, PT7_2442, PT7_2644, PT7_0495, PT7_0998, PT7_2883, PT7_3027, PT7_2039, PT7_2928, PT7_2767, PT7_0429, PT7_3613, PT7_3610, PT7_3611, PT7_1581, PT7_1592, PT7_1603, PT7_2456, PT7_0611, PT7_1546, PT7_3612